Vitamin B12 metabolism in Acinetobacter baumannii UMB001
Subsystem of AGORA2 Acinetobacter baumannii UMB001, a genome-scale metabolic model of Acinetobacter baumannii UMB001, version 2.01. It holds 13 reactions and 8 genes.

- ATP + Cobinamide + proton <-> Adenosyl cobinamide + triphosphate(5-) in the cytosol. Cobinamide adenyltransferase (EC 2.5.1.17), no gene assigned.
- Adenosyl cobinamide + ATP -> Adenosyl cobinamide phosphate + ADP + proton in the cytosol. Adenosyl cobinamide kinase (EC 2.7.1.156), encoded by UMB001_RS0106015.
- Adenosyl cobinamide phosphate + GTP + proton -> Adenosine-GDP-cobinamide + Diphosphate in the cytosol. Adenosyl cobinamide phosphate guanyltransferase (EC 2.7.1.156), encoded by 933263.3.1203_35.peg.
- Adenosine-GDP-cobinamide + N1-(alpha-D-ribosyl)-5,6-dimethylbenzimidazole -> Adenosylcobalamin + GMP + proton in the cytosol. Adenosylcobalamin 5-phosphate synthase (EC 3.1.3.73), encoded by 933263.3.1199_37.peg.
- Adenosyl cobinamide + GTP -> Adenosyl cobinamide phosphate + GDP + proton in the cytosol. Adenosyl cobinamide kinase (GTP) (EC 2.7.1.156), encoded by UMB001_RS0106015.
- 2 S-Adenosyl-L-methionine + Coproporphyrinogen III -> 2 Carbon dioxide + 2 5-Deoxyadenosine + 2 L-methionine + Protoporphyrinogen IX in the cytosol. Oxygen Independent coproporphyrinogen-III oxidase (EC 1.3.99.22), no gene assigned.
- 3 Fumarate + Protoporphyrinogen IX -> Protoporphyrin + 3 Succinate in the cytosol. protoporphyrinogen oxidase (anaerobic) (EC 1.3.3.4), no gene assigned.
- ATP + Cob(I)yrinate a,c diamide + proton -> Adenosyl cobyrinate diamide + triphosphate(5-) in the cytosol. cob(I)yrinic acid a,c-diamide adenosyltransferase (EC 2.5.1.17), encoded by 933263.3.2039_31.peg.
- N1-(5-Phospho-alpha-D-ribosyl)-5,6-dimethylbenzimidazole + Water -> hydrogenphosphate + N1-(alpha-D-ribosyl)-5,6-dimethylbenzimidazole in the cytosol. alpha-ribazole 5-phosphate phosphatase (EC 3.1.3.-), encoded by UMB001_RS0111440 or UMB001_RS0106005.
- S-Adenosyl-L-methionine + Uroporphyrinogen III <-> S-Adenosyl-L-homocysteine + proton + Precorrin 1 in the cytosol. S adenosyl L methionine uroporphyrinogen III C methyltransferase, encoded by UMB001_RS0108005.
- S-Adenosyl-L-methionine + Precorrin 1 <-> S-Adenosyl-L-homocysteine + dihydrosirohydrochlorin in the cytosol. S adenosyl L methionine precorrin 1 C methyltransferase, encoded by UMB001_RS0108005.
- dihydrosirohydrochlorin + Nicotinamide adenine dinucleotide -> proton + Nicotinamide adenine dinucleotide - reduced + sirohydrochlorin in the cytosol. sirohydrochlorin dehydrogenase (NAD) (EC 1.3.1.76, 2.1.1.107), encoded by 933263.3.1594_1_2.peg or 933263.3.1594_1_2.peg.
- Fe2+ + sirohydrochlorin -> 3 proton + Siroheme in the cytosol. sirohydrochlorin ferrochelatase (EC 2.1.1.107, 1.3.1.76, 4.99.1.4), encoded by UMB001_RS0108005.